One subsystem of AGORA 1.03 Clostridium difficile NAP07, a genome-scale metabolic model of Clostridium difficile NAP07: 9 reactions and 6 genes.

reaction | equation | compartment | EC | gene rule | PMID
glutamate racemase | D-Glutamate <=> L-glutamate(1-) | cytosol | 5.1.1.3 | 525258.3.peg.619 | -
L-Alanine Transaminase | 2-Oxoglutarate + L-alanine <=> L-glutamate(1-) + pyruvate | cytosol | 2.6.1.2 | - | -
Glutamine Synthetase | ATP + L-glutamate(1-) + Ammonium => ADP + L-glutamine + H+ + phosphate | cytosol | 6.3.1.2 | 525258.3.peg.3038 | -
glutaminase | L-glutamine + H2O => L-glutamate(1-) + Ammonium | cytosol | 1.4.1.13, 1.4.7.1, 3.5.1.2 | 525258.3.peg.216 | -
glutamate dehydrogenase (NAD) | L-glutamate(1-) + H2O + NAD+ => 2-Oxoglutarate + H+ + NADH + Ammonium | cytosol | 1.4.1.2, 1.4.1.3, 1.4.1.4 | 525258.3.peg.103 | -
4-aminobutyrate transaminase | 4-Aminobutanoate + 2-Oxoglutarate => L-glutamate(1-) + Succinic semialdehyde | cytosol | 2.6.1.19 | - | -
L-Glutamate:NADP+ oxidoreductase (transaminating) | 2 L-glutamate(1-) + NADP+ <=> 2-Oxoglutarate + L-glutamine + H+ + NADPH | cytosol | - | 525258.3.peg.2007 or 525258.3.peg.2184 | -
glutamate synthase (NADPH) | 2-Oxoglutarate + L-glutamine + H+ + NADPH => 2 L-glutamate(1-) + NADP+ | cytosol | 1.4.1.13 | 525258.3.peg.2007 and 525258.3.peg.2184 | -
1-pyrroline-5-carboxylate dehydrogenase | 1-Pyrroline-5-carboxylate + 2 H2O + NAD+ => L-glutamate(1-) + H+ + NADH | cytosol | 1.2.1.88, 1.5.1.12 | - | -

Subsystem: Glutamate metabolism